One subsystem of Path2Models BMID000000142330, a genome-scale metabolic model of Bacillus thuringiensis MC28: 24 reactions and 18 genes.
The model assigns no subsystems; reactions are grouped by the KEGG pathway of their KEGG reaction, so a group may be only a fragment of its pathway. Arrows are two-way because the pipeline did not curate directions.

1. R03898, EC 4.2.1.35
   H2O + citraconate(2-) <-> D-erythro-3-methylmalate(2-)  (intracellular)
   Genes: MC28_0639 or MC28_0640

2. (2R,3S)-3-methylmalate:NAD+ oxidoreductase, EC 1.1.1.85, 1.1.1.n5
   NADH(2-) + CO(2) + 2-oxobutanoate <-> D-erythro-3-methylmalate(2-) + NAD(+)  (intracellular)
   Genes: MC28_0638

3. L-leucine:NAD+ oxidoreductase (deaminating), EC 1.4.1.9
   H(+) + NADH(2-) + NH4(+) + 4-methyl-2-oxopentanoate <-> L-leucine zwitterion + H2O + NAD(+)  (intracellular)
   Genes: MC28_3456 or MC28_0633 or MC28_1031

4. L-Leucine:2-oxoglutarate aminotransferase, EC 2.6.1.42, 2.6.1.6, 2.6.1.67
   4-methyl-2-oxopentanoate + L-glutamate <-> L-leucine zwitterion + 2-oxoglutarate  (intracellular)
   Genes: MC28_0633 or MC28_1031 or MC28_3456

5. L-Valine:2-oxoglutarate aminotransferase, EC 2.6.1.42, 2.6.1.6
   3-methyl-2-oxobutanoate + L-glutamate <-> L-valine zwitterion + 2-oxoglutarate  (intracellular)
   Genes: MC28_0633 or MC28_1031 or MC28_3456

6. L-Isoleucine:2-oxoglutarate aminotransferase, EC 2.6.1.42, 2.6.1.67
   2-oxoglutarate + L-isoleucine zwitterion <-> (S)-3-methyl-2-oxovalerate + L-glutamate  (intracellular)
   Genes: MC28_0633 or MC28_1031 or MC28_3456

7. (R)-2,3-Dihydroxy-3-methylpentanoate hydro-lyase, EC 4.2.1.9
   H2O + (S)-3-methyl-2-oxovalerate <-> (2R,3R)-2,3-dihydroxy-3-methylpentanoate  (intracellular)
   Genes: MC28_1035

8. (R)-2,3-Dihydroxy-3-methylpentanoate:NADP+ oxidoreductase (isomerizing), EC 1.1.1.86
   H(+) + (R)-3-hydroxy-3-methyl-2-oxopentanoate + NADPH <-> (2R,3R)-2,3-dihydroxy-3-methylpentanoate + NADP(+)  (intracellular)
   Genes: MC28_0636 or MC28_1034

9. (R)-2,3-Dihydroxy-3-methylbutanoate:NADP+ oxidoreductase (isomerizing), EC 1.1.1.86
   H(+) + 3-hydroxy-3-methyl-2-oxobutanoate + NADPH <-> NADP(+) + 2,3-dihydroxy-3-methylbutanoate  (intracellular)
   Genes: MC28_0636 or MC28_1034

10. 2,3-Dihydroxy-3-methylbutanoate hydro-lyase, EC 4.2.1.9
   2,3-dihydroxy-3-methylbutanoate <-> H2O + 3-methyl-2-oxobutanoate  (intracellular)
   Genes: MC28_1035

11. acetyl-CoA:3-methyl-2-oxobutanoate C-acetyltransferase (thioester-hydrolysing, carboxymethyl-forming), EC 2.3.3.13, 4.1.3.12
   H2O + acetyl-CoA(4-) + 3-methyl-2-oxobutanoate <-> H(+) + CoA + (2S)-2-isopropylmalate(2-)  (intracellular)
   Genes: MC28_0637

12. 2-Isopropylmalate hydro-lyase, EC 4.2.1.33
   (2S)-2-isopropylmalate(2-) <-> 2-isopropylmaleate(2-) + H2O  (intracellular)
   Genes: MC28_0639 or MC28_0640

13. 3-Isopropylmalate hydro-lyase, EC 4.2.1.33
   (2R,3S)-3-isopropylmalate(2-) <-> 2-isopropylmaleate(2-) + H2O  (intracellular)
   Genes: MC28_0639 or MC28_0640

14. L-Valine:NAD+ oxidoreductase(deaminating), EC 1.4.1.23, 1.4.1.9
   H(+) + NADH(2-) + NH4(+) + 3-methyl-2-oxobutanoate <-> L-valine zwitterion + H2O + NAD(+)  (intracellular)
   Genes: MC28_3456 or MC28_0633 or MC28_1031

15. 3-Isopropylmalate:NAD+ oxidoreductase, EC 1.1.1.85
   H(+) + NADH(2-) + (2S)-2-isopropyl-3-oxosuccinate(2-) <-> NAD(+) + (2R,3S)-3-isopropylmalate(2-)  (intracellular)
   Genes: MC28_0638

16. L-Isoleucine:NAD+ oxidoreductase(deaminating), EC 1.4.1.9
   H2O + L-isoleucine zwitterion + NAD(+) <-> H(+) + NADH(2-) + NH4(+) + (S)-3-methyl-2-oxovalerate  (intracellular)
   Genes: MC28_3456 or MC28_0633 or MC28_1031

17. L-threonine ammonia-lyase (2-oxobutanoate-forming), EC 4.3.1.19
   NH4(+) + 2-oxobutanoate <-> L-threonine zwitterion  (intracellular)
   Genes: MC28_1036 or MC28_5101 or MC28_F241

18. L-Valine:pyruvate aminotransferase, EC 2.6.1.66
   3-methyl-2-oxobutanoate + L-alanine zwitterion <-> L-valine zwitterion + pyruvate  (intracellular)
   Genes: MC28_0633 or MC28_1031 or MC28_3456

19. pyruvate:2-oxobutanoate acetaldehydetransferase (decarboxylating), EC 2.2.1.6, 4.1.3.18
   H(+) + 2-oxobutanoate + pyruvate <-> (S)-2-hydroxy-2-ethyl-3-oxobutanoate + CO(2)  (intracellular)
   Genes: MC28_0140 or MC28_0634 or MC28_0635 or MC28_1032 or MC28_1033

20. (S)-2-Aceto-2-hydroxybutanoate:NADP+ oxidoreductase (isomerizing), EC 1.1.1.86, 5.4.99.3
   (S)-2-hydroxy-2-ethyl-3-oxobutanoate <-> (R)-3-hydroxy-3-methyl-2-oxopentanoate  (intracellular)
   Genes: MC28_0636 or MC28_1034

21. pyruvate:pyruvate acetaldehydetransferase (decarboxylating), EC 2.2.1.6, 4.1.3.18
   H(+) + 2 pyruvate <-> CO(2) + 2-acetyllactate  (intracellular)
   Genes: MC28_0140 or MC28_0634 or MC28_0635 or MC28_1032 or MC28_1033

22. 2-Acetolactate methylmutase, EC 1.1.1.86, 5.4.99.3
   3-hydroxy-3-methyl-2-oxobutanoate <-> 2-acetyllactate  (intracellular)
   Genes: MC28_0636 or MC28_1034

23. R01652, EC 1.1.1.85
   H(+) + (2S)-2-isopropyl-3-oxosuccinate(2-) <-> CO(2) + 4-methyl-2-oxopentanoate  (intracellular)
   Genes: MC28_0638

24. (R)-2-Methylmalate hydro-lyase, EC 4.2.1.35
   H2O + citraconate(2-) <-> D-citramalate(2-)  (intracellular)
   Genes: MC28_0639 or MC28_0640

Genes: MC28_1036, MC28_5101, MC28_F241, MC28_3456, MC28_0633, MC28_1031, MC28_0639, MC28_0640, MC28_0638, MC28_0636, MC28_1034, MC28_0637, MC28_1035, MC28_0140, MC28_0634, MC28_0635, MC28_1032, MC28_1033

Subsystem: Valine, leucine and isoleucine biosynthesis